Cysteine and methionine metabolism in Lactobacillus jensenii
Subsystem of 109790.33 (emmamglass/ProbioticsAndWomensHealth), a genome-scale metabolic model of Lactobacillus jensenii. It holds 17 reactions and 15 genes.
The model file names no subsystems; reactions are grouped by the subsystem or pathway that their identifiers have in BiGG, VMH, KEGG or MetaCyc, so a group may be only a fragment of its pathway.
Identifiers like lje:BUE77_05805 are KEGG genes, often of other species, which seem to stand in for this genome's matching genes.

1. 5'-methylthioadenosine nucleosidase (rxn30734_c), EC 3.2.2.16, 3.2.2.9
   5-Methylthioadenosine + H2O <-> 5-Methylthio-D-ribose + Adenine  (cytosol)
   Genes: lje:BUE77_05805

2. S-Adenosyl-L-homocysteine homocysteinylribohydrolase (rxn00143_c), EC 3.2.2.9
   H2O + S-Adenosyl-homocysteine <-> S-Ribosylhomocysteine + Adenine  (cytosol)
   Genes: lje:BUE77_05805

3. Homoserine O-Succinyltransferase (rxn33981_c), EC 2.3.1.46
   Succinyl-CoA + L-Homoserine -> CoA + O-Succinyl-L-homoserine  (cytosol)
   Genes: mmil:sm9_0876

4. METBALT-RXN (rxn27994_c), EC 2.5.1.48, 4.3.1.-
   H2O + O-Succinyl-L-homoserine -> NH3 + Succinate + H+ + 2-Oxobutyrate  (cytosol)
   Genes: vim:GWK91_09485

5. O-Succinylhomoserine (Thiol)-Lyase (rxn28045_c), EC 2.5.1.48, 4.2.99.9
   L-Cysteine + O-Succinyl-L-homoserine -> Succinate + H+ + (2R)-2-azaniumyl-4-{[(2R)-2-azaniumyl-2-carboxylatoethyl]sulfanyl}butanoate  (cytosol)
   Genes: vim:GWK91_09485

6. Beta-cystathionase (rxn30634_c), EC 4.4.1.8
   (2R)-2-azaniumyl-4-{[(2R)-2-azaniumyl-2-carboxylatoethyl]sulfanyl}butanoate + H2O -> Homocysteine + NH3 + Pyruvate  (cytosol)
   Genes: lje:BUE77_00655 or tta:Theth_1508 or fia:NA23_01565

7. L-Cystine L-Cysteine-Lyase (Deaminating) (rxn01735_c), EC 4.4.1.1, 4.4.1.8
   L-Cystine + H2O <-> Thiocysteine + NH3 + Pyruvate  (cytosol)
   Genes: lje:BUE77_00655 or tta:Theth_1508 or fia:NA23_01565

8. 5-Methyltetrahydrofolate:L-homocysteine S-methyltransferase (rxn35345_c), EC 2.1.1.13
   5-Methyltetrahydrofolate + Homocysteine <-> L-Methionine + Tetrahydrofolate  (cytosol)
   Genes: daa:AKL17_2636

9. Methionine Adenosyltransferase (rxn28979_c), EC 2.5.1.6
   L-Methionine + H2O + ATP -> Phosphate + PPi + S-Adenosyl-L-methionine + H+  (cytosol)
   Genes: lje:BUE77_02530

10. DNA (cytosine-5-)-methyltransferase (rxn35283_c), EC 2.1.1.37
   S-Adenosyl-L-methionine + DNA cytosine <-> DNA 5-methylcytosine + S-Adenosyl-homocysteine + H+  (cytosol)
   Genes: mbh:MMB_0688 or dsw:QR90_05065

11. 2-keto-4-methylthiobutyrate transamination (rxn32249_c), EC 2.6.1.5, 2.6.1.57
   4-methylthio 2-oxobutyrate + L-Glutamate <-> 2-Oxoglutarate + L-Methionine  (cytosol)
   Genes: mdv:C5Q96_00430

12. Acetyl-CoA:L-homoserine O-acetyltransferase (rxn01303_c), EC 2.3.1.31
   Acetyl-CoA + L-Homoserine -> O-Acetyl-L-homoserine + CoA  (cytosol)
   Genes: mmil:sm9_0876

13. O-Acetyl-L-Homoserine Succinate-Lyase (Adding Cysteine) (rxn33298_c), EC 2.5.1.48
   L-Cysteine + O-Acetyl-L-homoserine -> Acetate + H+ + Cystathionine  (cytosol)
   Genes: vim:GWK91_09485

14. L-Cysteine Hydrogen-Sulfide-Lyase (Deaminating; Pyruvate-Forming) (rxn33352_c), EC 4.1.99.1, 4.4.1.1, 4.4.1.28
   H2O + L-Cysteine -> H2S + NH3 + Pyruvate + H+  (cytosol)
   Genes: lje:BUE77_00655 or tta:Theth_1508 or fia:NA23_01565

15. L-Serine hydro-lyase (deaminating) (rxn00426_c), EC 4.3.1.17
   L-Serine <-> Dehydroalanine + H2O  (cytosol)
   Genes: lje:BUE77_00440 or lje:BUE77_00445

16. (R)-2-hydroxyacid:NAD+ oxidoreductase (rxn04934_c), EC 1.1.1.272, 1.1.1.337
   (2R)-3-Sulfolactate + NAD <-> 3-Sulfopyruvate + NADH + H+  (cytosol)
   Genes: rum:CK1_23260

17. 3-Mercaptolactate:NAD+ oxidoreductase (rxn02228_c), EC 1.1.1.27
   3-Mercaptolactate + NAD <-> Mercaptopyruvate + NADH + H+  (cytosol)
   Genes: lje:BUE77_04200

Genes: lje:BUE77_05805, mbh:MMB_0688, dsw:QR90_05065, mmil:sm9_0876, lje:BUE77_02530, lje:BUE77_00655, tta:Theth_1508, fia:NA23_01565, mdv:C5Q96_00430, lje:BUE77_00440, lje:BUE77_00445, rum:CK1_23260, lje:BUE77_04200, daa:AKL17_2636, vim:GWK91_09485